Pathway: Nitrogen cycle - Algicella marina
KEGG pathway amaq01310
Organism: Algicella marina (Prokaryotes > Bacteria > Alphaproteobacteria > Algicella)
The steps and any description are KEGG's general ones. This genome's genes are matched to them by orthology.
Class: Pathway map

This map is essentially the same as map00910 Nitrogen metabolism, but an emphasis here is how chemical compounds are transformed as a biogeochemical cycle and how different microorganisms are involved in specific transformation processes represented by KEGG module M numbers. They include: nitrogen fixation of converting atmospheric nitrogen to ammonia by diazotrophs, such as Rhizobium and Klebsiella, nitrification or oxidation of ammonia to nitrite and nitrate by denitrifying bacteria, such as Nitrosospira, denitrification or reduction of nitrate ultimately to molecular nitrogen by denitrifying bacteria, such as Pseudomonas, dissimilatory nitrate reduction from nitrate to ammonia by many bacteria including Enterobacteria, and annamox or anaerobic ammonium oxidation for conversion of nitrite and ammonium ion directly to molecular nitrogen by certain Planctomycetota. In the nitrogen cycle, eukaryotes are involved only in the energy-consuming assimilatory nitrate reduction. More details of organism groups responsible for each transformation step can be viewed from Taxonomy mapping.

Assimilatory nitrate reduction, nitrate => ammonia (module M00531, complete in this genome)
1) Nitrate => Nitrite. Nitrite + Acceptor + H2O <=> Nitrate + Reduced acceptor (R00798, EC 1.7.99.-). Catalysed by assimilatory nitrate reductase catalytic subunit: GO499_17575.
2) Nitrite => Ammonia. Ammonia + 3 NAD+ + 2 H2O <=> Nitrite + 3 NADH + 3 H+ (R00787, EC 1.7.1.4). Catalysed by nitrite reductase [NAD(P)H] small subunit: nirD (GO499_17570); nitrite reductase [NAD(P)H] large subunit: GO499_17565. Alternatively: Ammonia + 3 NADP+ + 2 H2O <=> Nitrite + 3 NADPH + 3 H+ (R00789, EC 1.7.1.4). Catalysed by nitrite reductase [NAD(P)H] small subunit: nirD; nitrite reductase [NAD(P)H] large subunit: GO499_17565.

Modules complete in this genome
  Assimilatory nitrate reduction, nitrate => ammonia (M00531)
